Tryptophan metabolism in Acinetobacter haemolyticus NIPH 261
Subsystem of AGORA 1.03 Acinetobacter haemolyticus NIPH 261, a genome-scale metabolic model of Acinetobacter haemolyticus NIPH 261. It holds 13 reactions and 15 genes.

1. 5-Hydroxy-L-Tryptophan Decarboxy-Lyase (5HLTDL), EC 4.1.1.28
   5-hydroxy-L-tryptophan + H+ -> CO2 + serotonin(1+)  (cytosol)
   Genes: g.31235.CDS.111

2. 5-Hydroxykynurenamine Decarboxy-Lyase (5HXKYNDCL), EC 4.1.1.28
   5-hydroxykynurenine + H+ -> 5-Hydroxykynurenamine + CO2  (cytosol)
   Genes: g.31235.CDS.111

3. Acetyl Coenzyme A C-Acetyltransferase (ACACT1r), EC 2.3.1.9
   2 Acetyl-CoA <-> Acetoacetyl-CoA + CoA  (cytosol)
   Genes: (g.31235.CDS.558 or g.31235.CDS.1757 or g.31235.CDS.147) or (g.31235.CDS.147 or g.31235.CDS.482 or g.31235.CDS.1917 or g.31235.CDS.1531 or g.31235.CDS.558)

4. anthranilate synthase (ANS), EC 4.1.3.27
   chorismate + L-glutamine -> anthranilate + L-glutamate(1-) + H+ + pyruvate  (cytosol)
   Genes: 1217986.3.peg.2488 or 1217986.3.peg.82

5. anthranilate phosphoribosyltransferase (ANPRT), EC 2.4.2.18
   anthranilate + 5-Phospho-alpha-D-ribose 1-diphosphate -> Diphosphate + N-(5-Phospho-D-ribosyl)anthranilate  (cytosol)
   Genes: 1217986.3.peg.2491

6. phosphoribosylanthranilate isomerase (PRAI), EC 5.3.1.24
   N-(5-Phospho-D-ribosyl)anthranilate <-> 1-(2-Carboxyphenylamino)-1-deoxy-D-ribulose 5-phosphate  (cytosol)
   Genes: 1217986.3.peg.896

7. indole-3-glycerol-phosphate synthase (IGPS), EC 4.1.1.48
   1-(2-Carboxyphenylamino)-1-deoxy-D-ribulose 5-phosphate + H+ -> C-(3-Indolyl)-glycerol 3-phosphate + CO2 + H2O  (cytosol)
   Genes: 1217986.3.peg.2492

8. tryptophan synthase (indoleglycerol phosphate) (TRPS1), EC 4.2.1.20
   C-(3-Indolyl)-glycerol 3-phosphate + L-serine -> Glyceraldehyde 3-phosphate + H2O + L-tryptophan  (cytosol)
   Genes: 1217986.3.peg.897 or 1217986.3.peg.903

9. L-Tryptophan Decarboxy-Lyase (LTDCL), EC 4.1.1.28
   H+ + L-tryptophan -> CO2 + tryptaminium  (cytosol)
   Genes: g.31235.CDS.111

10. tryptophan transaminase (TRPTA), EC 2.6.1.27
   2-Oxoglutarate + L-tryptophan <-> L-glutamate(1-) + Indolepyruvate  (cytosol)
   Genes: 1217986.3.peg.2953

11. tryptophan synthase (indoleglycerol phosphate) (TRPS3), EC 4.1.2.8, 4.2.1.20
   C-(3-Indolyl)-glycerol 3-phosphate -> Glyceraldehyde 3-phosphate + Indole  (cytosol)
   Genes: 1217986.3.peg.897 or 1217986.3.peg.903

12. tryptophan synthase (indole) (TRPS2), EC 4.2.1.122, 4.2.1.20
   Indole + L-serine -> H2O + L-tryptophan  (cytosol)
   Genes: 1217986.3.peg.897 or 1217986.3.peg.903

13. anthranilate synthase 2 (ANS2), EC 4.1.3.27
   chorismate + Ammonium -> anthranilate + H2O + H+ + pyruvate  (cytosol)
   Genes: 1217986.3.peg.2488 or 1217986.3.peg.82